One subsystem of Post-synaptic neuron GSMM (SchroederLabWSU/ecMMU1868-TPS), a genome-scale metabolic model of Mus musculus: 22 reactions and 21 genes.

1. Glycerol-3-Phosphate Acyltransferase
   R Total Coenzyme A + Glycerol 3-Phosphate + 74.6567 prot_A0A494BA32 -> Lysophosphatidic Acid + CoA  (cytoplasm)
   Genes: Gpam

2. 1-Acylglycerol-3-Phosphate O-Acyltransferase 1
   R Total 2 Coenzyme A + Lysophosphatidic Acid + 1.2826 prot_Q059U0 -> CoA + Phosphatidate  (cytoplasm)
   Genes: Agpat2

3. Phosphatidic acid phosphatase
   H2O + Phosphatidate + 0.0140882 prot_A0A1W2P7I9 -> Diglyceride + Orthophosphate  (cytoplasm)
   Genes: Plpp2
   MetaNetX MNXR103073

4. Diacylglycerol acyltransferase
   R Total 3 Coenzyme A + Diglyceride + 112.012 prot_Q9Z2A7 -> CoA + Triglyceride  (cytoplasm)
   Genes: Dgat1
   MetaNetX MNXR138213

5. Lipase
   H2O + 0.0152727 prot_Q3U5U0 + Triglyceride -> R Total 3 Position + Diglyceride + H+  (cytoplasm)
   Genes: Lpl
   MetaNetX MNXR138549

6. Diacylglycerol acyltransferase
   R Total 3 Coenzyme A + Diglyceride + 10.6785 prot_A0A140LHA9 -> CoA + Triglyceride  (cytoplasm)
   Genes: Dgat2
   MetaNetX MNXR138213

7. Lipase
   H2O + 23.7931 prot_P27656 + Triglyceride -> R Total 3 Position + Diglyceride + H+  (cytoplasm)
   Genes: Lipc
   MetaNetX MNXR138549

8. Lipase
   H2O + 0.00421911 prot_Q64285 + Triglyceride -> R Total 3 Position + Diglyceride + H+  (cytoplasm)
   Genes: Cel
   MetaNetX MNXR138549

9. Lipase
   H2O + 23.5562 prot_Q91WW7 + Triglyceride -> R Total 3 Position + Diglyceride + H+  (cytoplasm)
   Genes: Pnpla3
   MetaNetX MNXR138549

10. Phosphatidic acid phosphatase
   H2O + Phosphatidate + 0.0250251 prot_Q61469 -> Diglyceride + Orthophosphate  (cytoplasm)
   Genes: Plpp1
   MetaNetX MNXR103073

11. Phosphatidic acid phosphatase
   H2O + Phosphatidate + 0.0276334 prot_Q99JY8 -> Diglyceride + Orthophosphate  (cytoplasm)
   Genes: Plpp3
   MetaNetX MNXR103073

12. 1-Acylglycerol-3-Phosphate O-Acyltransferase 1
   R Total 2 Coenzyme A + Lysophosphatidic Acid + 4.46989 prot_Q6PEU9 -> CoA + Phosphatidate  (cytoplasm)
   Genes: Gpat4

13. 1-Acylglycerol-3-Phosphate O-Acyltransferase 1
   R Total 2 Coenzyme A + Lysophosphatidic Acid + 1.52152 prot_Q8K4X7 -> CoA + Phosphatidate  (cytoplasm)
   Genes: Agpat4

14. 1-Acylglycerol-3-Phosphate O-Acyltransferase 1
   R Total 2 Coenzyme A + Lysophosphatidic Acid + 6.25217 prot_Q9D517 -> CoA + Phosphatidate  (cytoplasm)
   Genes: Agpat3

15. 1-Acylglycerol-3-Phosphate O-Acyltransferase 1
   R Total 2 Coenzyme A + Lysophosphatidic Acid + 12.1846 prot_Q9D1E8 -> CoA + Phosphatidate  (cytoplasm)
   Genes: Agpat5

16. 1-Acylglycerol-3-Phosphate O-Acyltransferase 1
   R Total 2 Coenzyme A + Lysophosphatidic Acid + 2.78207 prot_A0A0R4J263 -> CoA + Phosphatidate  (cytoplasm)
   Genes: Agpat1

17. 1-Acylglycerol-3-Phosphate O-Acyltransferase 1
   R Total 2 Coenzyme A + Lysophosphatidic Acid + 2.28201 prot_A0A1Y7VKU2 -> CoA + Phosphatidate  (cytoplasm)
   Genes: Mboat2

18. Glycerol-3-Phosphate Acyltransferase
   R Total Coenzyme A + Glycerol 3-Phosphate + 10.0561 prot_A0A1Y7VKU2 -> Lysophosphatidic Acid + CoA  (cytoplasm)
   Genes: Mboat2

19. Lipase
   H2O + Monoacylglycerol 2 + 0.164353 prot_A0A0N4SUZ2 -> R Total 2 Position + Glycerol + H+  (cytoplasm)
   Genes: Mgll
   MetaNetX MNXR138552

20. Phospholipase
   H2O [extracellular] + Phosphatidylglycerol [extracellular] + 29.1941 prot_Q6AXH0 [cytoplasm] -> 1 Acyl Phosphoglycerol [extracellular] + R Total 2 Position [extracellular] + H+ [extracellular]
   Genes: Pla2g3
   MetaNetX MNXR138554

21. Monoacylglycerol acyltransferase
   R Total Coenzyme A + Monoacylglycerol 2 + 10.5917 prot_D3YW64 -> CoA + Diglyceride  (cytoplasm)
   Genes: Mogat1
   MetaNetX MNXR138627

22. Monoacylglycerol acyltransferase
   R Total Coenzyme A + Monoacylglycerol 2 + 76.1164 prot_Q80W94 -> CoA + Diglyceride  (cytoplasm)
   Genes: Mogat2
   MetaNetX MNXR138627

Genes: Agpat2, Gpat4, Agpat4, Agpat3, Agpat5, Agpat1, Mboat2, Dgat1, Dgat2, Gpam, Mgll, Pla2g3, Lpl, Lipc, Cel, Pnpla3, Mogat1, Mogat2, Plpp2, Plpp1, Plpp3

Subsystem: Triacylglycerol synthesis